Butanoate metabolism - Pasteurella multocida subsp. multocida 3480
KEGG pathway pul00650
Organism: Pasteurella multocida subsp. multocida 3480 (Prokaryotes > Bacteria > other Gammaproteobacteria > Pasteurella)
Projected from a reference pathway through KEGG orthologs, so not all of it need apply to this organism.
Class: Metabolism > Carbohydrate metabolism

Reactions:
Succinate semialdehyde => Succinate. Succinate semialdehyde + NAD+ + H2O <=> Succinate + NADH + H+ (R00713, EC 1.2.1.16). Catalysed by succinate-semialdehyde dehydrogenase / glutarate-semialdehyde dehydrogenase: NT08PM_1863.
Succinate semialdehyde => Succinate. Succinate semialdehyde + NADP+ + H2O <=> Succinate + NADPH + H+ (R00714, EC 1.2.1.16, 1.2.1.79). Catalysed by succinate-semialdehyde dehydrogenase / glutarate-semialdehyde dehydrogenase: NT08PM_1863.
Succinate <=> Fumarate. Quinone + Succinate <=> Hydroquinone + Fumarate (R02164, EC 1.3.5.1). Catalysed by succinate dehydrogenase flavoprotein subunit: NT08PM_1131; succinate dehydrogenase iron-sulfur subunit: NT08PM_1132; succinate dehydrogenase subunit C: NT08PM_1133; succinate dehydrogenase subunit D: NT08PM_1134.
Pyruvate => Acetyl-CoA. Acetyl-CoA + Formate <=> CoA + Pyruvate (R00212, EC 2.3.1.54). Catalysed by formate C-acetyltransferase: NT08PM_1266.
Pyruvate => (S)-2-Acetolactate. (S)-2-Acetolactate + CO2 <=> 2 Pyruvate (R00226, EC 2.2.1.6). Catalysed by acetolactate synthase I/II/III large subunit: NT08PM_0388, NT08PM_1965; acetolactate synthase I/III small subunit: NT08PM_0389; acetolactate synthase II small subunit: NT08PM_1964.
Butanal => Butanoyl-CoA. Butanal + CoA + NAD+ <=> Butanoyl-CoA + NADH + H+ (R01172, EC 1.2.1.10). Catalysed by acetaldehyde dehydrogenase / alcohol dehydrogenase: NT08PM_1773.
Glutaconyl-1-CoA => Crotonoyl-CoA. Glutaconyl-1-CoA <=> Crotonoyl-CoA + CO2 (R03028, EC 1.3.8.6, 7.2.4.5). Catalysed by carboxybiotin decarboxylase: NT08PM_1736.
